iECIAI39_1322 (pascalaldo/bigg_models_data): Glycerophospholipid Metabolism (part 1 of 2)
Organism: an organism or community that the file does not name
225 reactions and 23 genes.

reaction | equation | compartment | EC | gene rule | PMID
ACPPAT120: acyl-(acyl carrier protein):phosphate acyltransferase (C12:0) | Phosphate + H+ + Dodecanoyl-ACP (n-C12:0ACP) → Dodecanoly-phosphate (n-C12:0) + acyl carrier protein | cytosol | - | ECIAI39_2067 and ECIAI39_2071 | -
APG3PAT120: acyl-phosphate:glycerol-3-phosphate acyltransferase (C12:0) | Dodecanoly-phosphate (n-C12:0) + Glycerol 3-phosphate → Phosphate + H+ + 1-dodecanoyl-sn-glycerol 3-phosphate | cytosol | - | ECIAI39_3555 | -
AGPAT120: 1-tetradecanoyl-sn-glycerol 3-phosphate O-acyltransferase (n-C12:0) | Dodecanoyl-ACP (n-C12:0ACP) + 1-dodecanoyl-sn-glycerol 3-phosphate → acyl carrier protein + 1,2-didodecanoyl-sn-glycerol 3-phosphate | cytosol | 2.3.1.51 | ECIAI39_3511 | -
DASYN120: CDP-diacylglycerol synthetase (n-C12:0) | H+ + 1,2-didodecanoyl-sn-glycerol 3-phosphate + CTP → CDP-1,2-didodecanoylglycerol + Diphosphate | cytosol | 2.7.7.41 | ECIAI39_0178 | -
CDAPPA120: CDP-Diacylglycerol pyrophostatase (n-C12:0) | CDP-1,2-didodecanoylglycerol + H2O → CMP + 2 H+ + 1,2-didodecanoyl-sn-glycerol 3-phosphate | cytosol | 3.6.1.26 | ECIAI39_3078 | -
PAPA120: Phosphatidate phosphatase (n-C12:0) | H2O + 1,2-didodecanoyl-sn-glycerol 3-phosphate → 1,2-Diacyl-sn-glycerol (didodecanoyl, n-C12:0) + Phosphate | cytosol | - | ECIAI39_1619 | -
DAGK120: diacylglycerol kinase (n-C12:0) | 1,2-Diacyl-sn-glycerol (didodecanoyl, n-C12:0) + ATP → H+ + 1,2-didodecanoyl-sn-glycerol 3-phosphate + ADP | cytosol | - | ECIAI39_4463 | -
PGSA120: Phosphatidylglycerol synthase (n-C12:0) | CDP-1,2-didodecanoylglycerol + Glycerol 3-phosphate → Phosphatidylglycerophosphate (didodecanoyl, n-C12:0) + CMP + H+ | cytosol | 2.7.8.5 | ECIAI39_1143 | -
PGPP120: phosphatidylglycerol phosphate phosphatase (n-C14:0) | H2O + Phosphatidylglycerophosphate (didodecanoyl, n-C12:0) → Phosphatidylglycerol (didodecanoyl, n-C12:0) + Phosphate | cytosol | 3.1.3.27 | ECIAI39_1619 or ECIAI39_0258 | -
LPLIPAL2ATE120: Lysophospholipase L2 (acyltransferase, 2-acyl-glycerophosphoethanolamine, n-C12:0) | Phosphatidylglycerol (didodecanoyl, n-C12:0) + 2-Acyl-sn-glycero-3-phosphoethanolamine (n-C12:0) → acyl phosphatidylglycerol (n-C12:0) + sn-Glycero-3-phosphoethanolamine | cytosol | - | ECIAI39_3184 | -
GPDDA2: Glycerophosphodiester phosphodiesterase (Glycerophosphoethanolamine) | sn-Glycero-3-phosphoethanolamine + H2O → Glycerol 3-phosphate + H+ + Ethanolamine | cytosol | 3.1.4.2, 3.1.4.46 | ECIAI39_3929 | -
APG3PAT140: acyl-phosphate:glycerol-3-phosphate acyltransferase (C14:0) | Glycerol 3-phosphate + Tetradecanoyl-phosphate (n-C14:0) → 1-tetradecanoyl-sn-glycerol 3-phosphate + Phosphate + H+ | cytosol | - | ECIAI39_3555 | -
AGPAT140: 1-tetradecanoyl-sn-glycerol 3-phosphate O-acyltransferase (n-C14:0) | Myristoyl-ACP (n-C14:0ACP) + 1-tetradecanoyl-sn-glycerol 3-phosphate → acyl carrier protein + 1,2-ditetradecanoyl-sn-glycerol 3-phosphate | cytosol | 2.3.1.51 | ECIAI39_3511 | -
DASYN140: CDP-diacylglycerol synthetase (n-C14:0) | H+ + 1,2-ditetradecanoyl-sn-glycerol 3-phosphate + CTP → CDP-1,2-ditetradecanoylglycerol + Diphosphate | cytosol | 2.7.7.41 | ECIAI39_0178 | -
CDAPPA140: CDP-Diacylglycerol pyrophostatase (n-C14:0) | CDP-1,2-ditetradecanoylglycerol + H2O → CMP + 2 H+ + 1,2-ditetradecanoyl-sn-glycerol 3-phosphate | cytosol | 3.6.1.26 | ECIAI39_3078 | -
PAPA140: Phosphatidate phosphatase (n-C14:0) | 1,2-ditetradecanoyl-sn-glycerol 3-phosphate + H2O → Phosphate + 1,2-Diacyl-sn-glycerol (ditetradecanoyl, n-C14:0) | cytosol | - | ECIAI39_1619 | -
DAGK140: diacylglycerol kinase (n-C14:0) | 1,2-Diacyl-sn-glycerol (ditetradecanoyl, n-C14:0) + ATP → H+ + 1,2-ditetradecanoyl-sn-glycerol 3-phosphate + ADP | cytosol | - | ECIAI39_4463 | -
PGSA140: Phosphatidylglycerol synthase (n-C14:0) | CDP-1,2-ditetradecanoylglycerol + Glycerol 3-phosphate → CMP + H+ + Phosphatidylglycerophosphate (ditetradecanoyl, n-C14:0) | cytosol | - | ECIAI39_1143 | -
PGPP140: phosphatidylglycerol phosphate phosphatase (n-C14:0) | Phosphatidylglycerophosphate (ditetradecanoyl, n-C14:0) + H2O → Phosphatidylglycerol (ditetradecanoyl, n-C14:0) + Phosphate | cytosol | - | ECIAI39_1619 or ECIAI39_0258 | -
LPLIPAL2ATE140: Lysophospholipase L2 (acyltransferase, 2-acyl-glycerophosphoethanolamine, n-C14:0) | Phosphatidylglycerol (ditetradecanoyl, n-C14:0) + 2-Acyl-sn-glycero-3-phosphoethanolamine (n-C14:0) → sn-Glycero-3-phosphoethanolamine + acyl phosphatidylglycerol (n-C14:0) | cytosol | - | ECIAI39_3184 | -
LPLIPAL2ATG140: Lysophospholipase L2 (acyltransferase, 2-acyl-glycerophosphoglycerol, n-C14:0) | 2-Acyl-sn-glycero-3-phosphoglycerol (n-C14:0) + Phosphatidylglycerol (ditetradecanoyl, n-C14:0) → Glycerophosphoglycerol + acyl phosphatidylglycerol (n-C14:0) | cytosol | - | ECIAI39_3184 | -
GPDDA4: Glycerophosphodiester phosphodiesterase (Glycerophosphoglycerol) | Glycerophosphoglycerol + H2O → Glycerol + H+ + Glycerol 3-phosphate | cytosol | 3.1.4.46 | ECIAI39_3929 | -
APG3PAT141: acyl-phosphate:glycerol-3-phosphate acyltransferase (C14:1) | Glycerol 3-phosphate + Tetradecanoyl-phosphate (n-C14:1) → Phosphate + H+ + 1-tetradec-7-enoyl-sn-glycerol 3-phosphate | cytosol | - | ECIAI39_3555 | -
AGPAT141: 1-tetradec-7-enoyl-sn-glycerol 3-phosphate O-acyltransferase (n-C14:1) | cis-tetradec-7-enoyl-[acyl-carrier protein] (n-C14:1) + 1-tetradec-7-enoyl-sn-glycerol 3-phosphate → 1,2-ditetradec-7-enoyl-sn-glycerol 3-phosphate + acyl carrier protein | cytosol | 2.3.1.51 | ECIAI39_3511 | -
DASYN141: CDP-diacylglycerol synthetase (n-C14:1) | H+ + 1,2-ditetradec-7-enoyl-sn-glycerol 3-phosphate + CTP → CDP-1,2-ditetradec-7-enoylglycerol + Diphosphate | cytosol | 2.7.7.41 | ECIAI39_0178 | -
CDAPPA141: CDP-Diacylglycerol pyrophostatase (n-C14:1) | CDP-1,2-ditetradec-7-enoylglycerol + H2O → CMP + 2 H+ + 1,2-ditetradec-7-enoyl-sn-glycerol 3-phosphate | cytosol | 3.6.1.26 | ECIAI39_3078 | -
PAPA141: Phosphatidate phosphatase (n-C14:1) | 1,2-ditetradec-7-enoyl-sn-glycerol 3-phosphate + H2O → 1,2-Diacyl-sn-glycerol (ditetradec-7-enoyl, n-C14:1) + Phosphate | cytosol | - | ECIAI39_1619 | -
DAGK141: diacylglycerol kinase (n-C14:1) | 1,2-Diacyl-sn-glycerol (ditetradec-7-enoyl, n-C14:1) + ATP → H+ + 1,2-ditetradec-7-enoyl-sn-glycerol 3-phosphate + ADP | cytosol | - | ECIAI39_4463 | -
PGSA141: Phosphatidylglycerol synthase (n-C14:1) | Glycerol 3-phosphate + CDP-1,2-ditetradec-7-enoylglycerol → Phosphatidylglycerophosphate (ditetradec-7-enoyl, n-C14:1) + CMP + H+ | cytosol | - | ECIAI39_1143 | -
PGPP141: phosphatidylglycerol phosphate phosphatase (n-C14:1) | H2O + Phosphatidylglycerophosphate (ditetradec-7-enoyl, n-C14:1) → Phosphate + Phosphatidylglycerol (ditetradec-7-enoyl, n-C14:1) | cytosol | - | ECIAI39_1619 or ECIAI39_0258 | -
LPLIPAL2ATE141: Lysophospholipase L2 (acyltransferase, 2-acyl-glycerophosphoethanolamine, n-C14:1) | 2-Acyl-sn-glycero-3-phosphoethanolamine (n-C14:1) + Phosphatidylglycerol (ditetradec-7-enoyl, n-C14:1) → sn-Glycero-3-phosphoethanolamine + acyl phosphatidylglycerol (n-C14:1) | cytosol | - | ECIAI39_3184 | -
LPLIPAL2ATG141: Lysophospholipase L2 (acyltransferase, 2-acyl-glycerophosphoglycerol, n-C14:1) | 2-Acyl-sn-glycero-3-phosphoglycerol (n-C14:1) + Phosphatidylglycerol (ditetradec-7-enoyl, n-C14:1) → Glycerophosphoglycerol + acyl phosphatidylglycerol (n-C14:1) | cytosol | - | ECIAI39_3184 | -
PSSA141: Phosphatidylserine syntase (n-C14:1) | L-Serine + CDP-1,2-ditetradec-7-enoylglycerol → CMP + phosphatidylserine (ditetradec-7-enoyl, n-C14:1) + H+ | cytosol | - | ECIAI39_2793 | -
PSD141: Phosphatidylserine decarboxylase (n-C14:1) | phosphatidylserine (ditetradec-7-enoyl, n-C14:1) + H+ → CO2 + phosphatidylethanolamine (ditetradec-7-enoyl, n-C14:1) | cytosol | - | ECIAI39_4625 | -
APG3PAT160: acyl-phosphate:glycerol-3-phosphate acyltransferase (C16:0) | Glycerol 3-phosphate + Hexadecanoyl-phosphate (n-C16:0) → 1-hexadecanoyl-sn-glycerol 3-phosphate + Phosphate + H+ | cytosol | - | ECIAI39_3555 | -
AGPAT160: 1-hexadecanoyl-sn-glycerol 3-phosphate O-acyltransferase (n-C16:0) | Palmitoyl-ACP (n-C16:0ACP) + 1-hexadecanoyl-sn-glycerol 3-phosphate → 1,2-dihexadecanoyl-sn-glycerol 3-phosphate + acyl carrier protein | cytosol | 2.3.1.51 | ECIAI39_3511 | -
DASYN160: CDP-diacylglycerol synthetase (n-C16:0) | 1,2-dihexadecanoyl-sn-glycerol 3-phosphate + H+ + CTP → Diphosphate + CDP-1,2-dihexadecanoylglycerol | cytosol | 2.7.7.41 | ECIAI39_0178 | -
CDAPPA160: CDP-Diacylglycerol pyrophostatase (n-C16:0) | H2O + CDP-1,2-dihexadecanoylglycerol → 1,2-dihexadecanoyl-sn-glycerol 3-phosphate + CMP + 2 H+ | cytosol | 3.6.1.26 | ECIAI39_3078 | -
PAPA160: Phosphatidate phosphatase (n-C16:0) | 1,2-dihexadecanoyl-sn-glycerol 3-phosphate + H2O → 1,2-Diacyl-sn-glycerol (dihexadecanoyl, n-C16:0) + Phosphate | cytosol | 3.1.3.4 | ECIAI39_1619 | -
DAGK160: diacylglycerol kinase (n-C16:0) | 1,2-Diacyl-sn-glycerol (dihexadecanoyl, n-C16:0) + ATP → 1,2-dihexadecanoyl-sn-glycerol 3-phosphate + H+ + ADP | cytosol | 2.7.1.107 | ECIAI39_4463 | -
PGSA160: Phosphatidylglycerol synthase (n-C16:0) | Glycerol 3-phosphate + CDP-1,2-dihexadecanoylglycerol → Phosphatidylglycerophosphate (dihexadecanoyl, n-C16:0) + CMP + H+ | cytosol | 2.7.8.5 | ECIAI39_1143 | -
PGPP160: phosphatidylglycerol phosphate phosphatase (n-C16:0) | Phosphatidylglycerophosphate (dihexadecanoyl, n-C16:0) + H2O → Phosphatidylglycerol (dihexadecanoyl, n-C16:0) + Phosphate | cytosol | 3.1.3.27 | ECIAI39_0258 or ECIAI39_1619 | -
LPLIPAL2ATE160: Lysophospholipase L2 (acyltransferase, 2-acyl-glycerophosphoethanolamine, n-C16:0) | Phosphatidylglycerol (dihexadecanoyl, n-C16:0) + 2-Acyl-sn-glycero-3-phosphoethanolamine (n-C16:0) → sn-Glycero-3-phosphoethanolamine + acyl phosphatidylglycerol (n-C16:0) | cytosol | - | ECIAI39_3184 | -
LPLIPAL2ATG160: Lysophospholipase L2 (acyltransferase, 2-acyl-glycerophosphoglycerol, n-C16:0) | Phosphatidylglycerol (dihexadecanoyl, n-C16:0) + 2-Acyl-sn-glycero-3-phosphoglycerol (n-C16:0) → Glycerophosphoglycerol + acyl phosphatidylglycerol (n-C16:0) | cytosol | - | ECIAI39_3184 | -
PSSA160: Phosphatidylserine syntase (n-C16:0) | L-Serine + CDP-1,2-dihexadecanoylglycerol → phosphatidylserine (dihexadecanoyl, n-C16:0) + CMP + H+ | cytosol | 2.7.8.8 | ECIAI39_2793 | -
PSD160: Phosphatidylserine decarboxylase (n-C16:0) | phosphatidylserine (dihexadecanoyl, n-C16:0) + H+ → phosphatidylethanolamine (dihexadecanoyl, n-C16:0) + CO2 | cytosol | 4.1.1.65 | ECIAI39_4625 | -
APG3PAT161: acyl-phosphate:glycerol-3-phosphate acyltransferase (C16:1) | Glycerol 3-phosphate + Hexadecanoyl-phosphate (n-C16:1) → 1-hexadec-9-enoyl-sn-glycerol 3-phosphate + Phosphate + H+ | cytosol | - | ECIAI39_3555 | -
AGPAT161: 1-hexadec-7-enoyl-sn-glycerol 3-phosphate O-acyltransferase (n-C16:1) | cis-hexadec-9-enoyl-[acyl-carrier protein] (n-C16:1) + 1-hexadec-9-enoyl-sn-glycerol 3-phosphate → 1,2-dihexadec-9-enoyl-sn-glycerol 3-phosphate + acyl carrier protein | cytosol | 2.3.1.51 | ECIAI39_3511 | -
DASYN161: CDP-diacylglycerol synthetase (n-C16:1) | 1,2-dihexadec-9-enoyl-sn-glycerol 3-phosphate + H+ + CTP → CDP-1,2-dihexadec-9-enoylglycerol + Diphosphate | cytosol | 2.7.7.41 | ECIAI39_0178 | -
CDAPPA161: CDP-Diacylglycerol pyrophostatase (n-C16:1) | CDP-1,2-dihexadec-9-enoylglycerol + H2O → 1,2-dihexadec-9-enoyl-sn-glycerol 3-phosphate + CMP + 2 H+ | cytosol | 3.6.1.26 | ECIAI39_3078 | -
PAPA161: Phosphatidate phosphatase (n-C16:1) | 1,2-dihexadec-9-enoyl-sn-glycerol 3-phosphate + H2O → Phosphate + 1,2-Diacyl-sn-glycerol (dihexadec-9-enoyl, n-C16:1) | cytosol | - | ECIAI39_1619 | -
DAGK161: diacylglycerol kinase (n-C16:1) | ATP + 1,2-Diacyl-sn-glycerol (dihexadec-9-enoyl, n-C16:1) → 1,2-dihexadec-9-enoyl-sn-glycerol 3-phosphate + H+ + ADP | cytosol | - | ECIAI39_4463 | -
PGSA161: Phosphatidylglycerol synthase (n-C16:1) | CDP-1,2-dihexadec-9-enoylglycerol + Glycerol 3-phosphate → CMP + H+ + Phosphatidylglycerophosphate (dihexadec-9-enoyl, n-C16:1) | cytosol | 2.7.8.5 | ECIAI39_1143 | -
PGPP161: phosphatidylglycerol phosphate phosphatase (n-C16:1) | H2O + Phosphatidylglycerophosphate (dihexadec-9-enoyl, n-C16:1) → Phosphate + Phosphatidylglycerol (dihexadec-9-enoyl, n-C16:1) | cytosol | 3.1.3.27 | ECIAI39_1619 or ECIAI39_0258 | -
CFAS160G: cyclopropane fatty acid synthase (Phosphatidylglycerol, n-C16:0) | 2 S-Adenosyl-L-methionine + Phosphatidylglycerol (dihexadec-9-enoyl, n-C16:1) → 2 H+ + 2 S-Adenosyl-L-homocysteine + cyclopropane phosphatidylglycerol (dihexadec-9,10-cyclo-anoyl, n-C16:0 cyclo) | cytosol | 2.1.1.79 | ECIAI39_1395 | -
LPLIPAL2ATE161: Lysophospholipase L2 (acyltransferase, 2-acyl-glycerophosphoethanolamine, n-C16:1) | 2-Acyl-sn-glycero-3-phosphoethanolamine (n-C16:1) + Phosphatidylglycerol (dihexadec-9-enoyl, n-C16:1) → sn-Glycero-3-phosphoethanolamine + acyl phosphatidylglycerol (n-C16:1) | cytosol | - | ECIAI39_3184 | -
LPLIPAL2ATG161: Lysophospholipase L2 (acyltransferase, 2-acyl-glycerophosphoglycerol, n-C16:1) | 2-Acyl-sn-glycero-3-phosphoglycerol (n-C16:1) + Phosphatidylglycerol (dihexadec-9-enoyl, n-C16:1) → Glycerophosphoglycerol + acyl phosphatidylglycerol (n-C16:1) | cytosol | - | ECIAI39_3184 | -
PSSA161: Phosphatidylserine syntase (n-C16:1) | CDP-1,2-dihexadec-9-enoylglycerol + L-Serine → phosphatidylserine (dihexadec-9-enoyl, n-C16:1) + CMP + H+ | cytosol | 2.7.8.8 | ECIAI39_2793 | -
PSD161: Phosphatidylserine decarboxylase (n-C16:1) | phosphatidylserine (dihexadec-9-enoyl, n-C16:1) + H+ → CO2 + phosphatidylethanolamine (dihexadec-9enoyl, n-C16:1) | cytosol | 4.1.1.65 | ECIAI39_4625 | -
CFAS160E: cyclopropane fatty acid synthase (Phosphatidylethanolamine, n-C16:0) | phosphatidylethanolamine (dihexadec-9enoyl, n-C16:1) + 2 S-Adenosyl-L-methionine → cyclopropane phosphatidylethanolamine (dihexadec-9,10-cyclo-anoyl, n-C16:0 cyclo) + 2 H+ + 2 S-Adenosyl-L-homocysteine | cytosol | 2.1.1.79 | ECIAI39_1395 | -
APG3PAT180: acyl-phosphate:glycerol-3-phosphate acyltransferase (C18:0) | Glycerol 3-phosphate + Octadecanoyl-phosphate (n-C18:0) → 1-octadecanoyl-sn-glycerol 3-phosphate + Phosphate + H+ | cytosol | - | ECIAI39_3555 | -
AGPAT180: 1-octadecanoyl-sn-glycerol 3-phosphate O-acyltransferase (n-C18:0) | Octadecanoyl-ACP (n-C18:0ACP) + 1-octadecanoyl-sn-glycerol 3-phosphate → 1,2-dioctadecanoyl-sn-glycerol 3-phosphate + acyl carrier protein | cytosol | 2.3.1.51 | ECIAI39_3511 | -
DASYN180: CDP-diacylglycerol synthetase (n-C18:0) | 1,2-dioctadecanoyl-sn-glycerol 3-phosphate + H+ + CTP → Diphosphate + CDP-1,2-dioctadecanoylglycerol | cytosol | 2.7.7.41 | ECIAI39_0178 | -
CDAPPA180: CDP-Diacylglycerol pyrophostatase (n-C18:0) | H2O + CDP-1,2-dioctadecanoylglycerol → 1,2-dioctadecanoyl-sn-glycerol 3-phosphate + CMP + 2 H+ | cytosol | 3.6.1.26 | ECIAI39_3078 | -
PAPA180: Phosphatidate phosphatase (n-C18:0) | 1,2-dioctadecanoyl-sn-glycerol 3-phosphate + H2O → Phosphate + 1,2-Diacyl-sn-glycerol (dioctadecanoyl, n-C18:0) | cytosol | - | ECIAI39_1619 | -
DAGK180: diacylglycerol kinase (n-C18:0) | ATP + 1,2-Diacyl-sn-glycerol (dioctadecanoyl, n-C18:0) → 1,2-dioctadecanoyl-sn-glycerol 3-phosphate + H+ + ADP | cytosol | - | ECIAI39_4463 | -
PGSA180: Phosphatidylglycerol synthase (n-C18:0) | Glycerol 3-phosphate + CDP-1,2-dioctadecanoylglycerol → Phosphatidylglycerophosphate (dioctadecanoyl, n-C18:0) + CMP + H+ | cytosol | 2.7.8.5 | ECIAI39_1143 | -
PGPP180: phosphatidylglycerol phosphate phosphatase (n-C18:0) | Phosphatidylglycerophosphate (dioctadecanoyl, n-C18:0) + H2O → Phosphatidylglycerol (dioctadecanoyl, n-C18:0) + Phosphate | cytosol | 3.1.3.27 | ECIAI39_0258 or ECIAI39_1619 | -
LPLIPAL2ATE180: Lysophospholipase L2 (acyltransferase, 2-acyl-glycerophosphoethanolamine, n-C18:0) | Phosphatidylglycerol (dioctadecanoyl, n-C18:0) + 2-Acyl-sn-glycero-3-phosphoethanolamine (n-C18:0) → sn-Glycero-3-phosphoethanolamine + acyl phosphatidylglycerol (n-C18:0) | cytosol | - | ECIAI39_3184 | -
LPLIPAL2ATG180: Lysophospholipase L2 (acyltransferase, 2-acyl-glycerophosphoglycerol, n-C18:0) | Phosphatidylglycerol (dioctadecanoyl, n-C18:0) + 2-Acyl-sn-glycero-3-phosphoglycerol (n-C18:0) → Glycerophosphoglycerol + acyl phosphatidylglycerol (n-C18:0) | cytosol | - | ECIAI39_3184 | -
PSSA180: Phosphatidylserine syntase (n-C18:0) | L-Serine + CDP-1,2-dioctadecanoylglycerol → phosphatidylserine (dioctadecanoyl, n-C18:0) + CMP + H+ | cytosol | 2.7.8.8 | ECIAI39_2793 | -
PSD180: Phosphatidylserine decarboxylase (n-C18:0) | phosphatidylserine (dioctadecanoyl, n-C18:0) + H+ → CO2 + phosphatidylethanolamine (dioctadecanoyl, n-C18:0) | cytosol | 4.1.1.65 | ECIAI39_4625 | -
APG3PAT181: acyl-phosphate:glycerol-3-phosphate acyltransferase (C18:1) | Octadecanoyl-phosphate (n-C18:1) + Glycerol 3-phosphate → Phosphate + H+ + 1-octadec-11-enoyl-sn-glycerol 3-phosphate | cytosol | - | ECIAI39_3555 | -
AGPAT181: 1-octadec-7-enoyl-sn-glycerol 3-phosphate O-acyltransferase (n-C18:1) | 1-octadec-11-enoyl-sn-glycerol 3-phosphate + cis-octadec-11-enoyl-[acyl-carrier protein] (n-C18:1) → acyl carrier protein + 1,2-dioctadec-11-enoyl-sn-glycerol 3-phosphate | cytosol | 2.3.1.51 | ECIAI39_3511 | -
DASYN181: CDP-diacylglycerol synthetase (n-C18:1) | H+ + CTP + 1,2-dioctadec-11-enoyl-sn-glycerol 3-phosphate → Diphosphate + CDP-1,2-dioctadec-11-enoylglycerol | cytosol | 2.7.7.41 | ECIAI39_0178 | -
CDAPPA181: CDP-Diacylglycerol pyrophostatase (n-C18:1) | H2O + CDP-1,2-dioctadec-11-enoylglycerol → CMP + 2 H+ + 1,2-dioctadec-11-enoyl-sn-glycerol 3-phosphate | cytosol | 3.6.1.26 | ECIAI39_3078 | -
PAPA181: Phosphatidate phosphatase (n-C18:1) | H2O + 1,2-dioctadec-11-enoyl-sn-glycerol 3-phosphate → Phosphate + 1,2-Diacyl-sn-glycerol (dioctadec-11-enoyl, n-C18:1) | cytosol | - | ECIAI39_1619 | -
DAGK181: diacylglycerol kinase (n-C18:1) | ATP + 1,2-Diacyl-sn-glycerol (dioctadec-11-enoyl, n-C18:1) → 1,2-dioctadec-11-enoyl-sn-glycerol 3-phosphate + H+ + ADP | cytosol | - | ECIAI39_4463 | -
PGSA181: Phosphatidylglycerol synthase (n-C18:1) | Glycerol 3-phosphate + CDP-1,2-dioctadec-11-enoylglycerol → CMP + H+ + Phosphatidylglycerophosphate (dioctadec-11-enoyl, n-C18:1) | cytosol | 2.7.8.5 | ECIAI39_1143 | -
PGPP181: phosphatidylglycerol phosphate phosphatase (n-C18:1) | H2O + Phosphatidylglycerophosphate (dioctadec-11-enoyl, n-C18:1) → Phosphate + Phosphatidylglycerol (dioctadec-11-enoyl, n-C18:1) | cytosol | 3.1.3.27 | ECIAI39_1619 or ECIAI39_0258 | -
CFAS180G: cyclopropane fatty acid synthase (Phosphatidylglycerol, n-C18:0) | 2 S-Adenosyl-L-methionine + Phosphatidylglycerol (dioctadec-11-enoyl, n-C18:1) → cyclopropane phosphatidylglycerol (dioctadec-11,12-cyclo-anoyl, n-C18:0 cyclo) + 2 H+ + 2 S-Adenosyl-L-homocysteine | cytosol | 2.1.1.79 | ECIAI39_1395 | -
LPLIPAL2ATE181: Lysophospholipase L2 (acyltransferase, 2-acyl-glycerophosphoethanolamine, n-C18:1) | 2-Acyl-sn-glycero-3-phosphoethanolamine (n-C18:1) + Phosphatidylglycerol (dioctadec-11-enoyl, n-C18:1) → sn-Glycero-3-phosphoethanolamine + acyl phosphatidylglycerol (n-C18:1) | cytosol | - | ECIAI39_3184 | -
LPLIPAL2ATG181: Lysophospholipase L2 (acyltransferase, 2-acyl-glycerophosphoglycerol, n-C18:1) | 2-Acyl-sn-glycero-3-phosphoglycerol (n-C18:1) + Phosphatidylglycerol (dioctadec-11-enoyl, n-C18:1) → Glycerophosphoglycerol + acyl phosphatidylglycerol (n-C18:1) | cytosol | - | ECIAI39_3184 | -
PSSA181: Phosphatidylserine syntase (n-C18:1) | L-Serine + CDP-1,2-dioctadec-11-enoylglycerol → phosphatidylserine (dioctadec-11-enoyl, n-C18:1) + CMP + H+ | cytosol | 2.7.8.8 | ECIAI39_2793 | -
PSD181: Phosphatidylserine decarboxylase (n-C18:1) | phosphatidylserine (dioctadec-11-enoyl, n-C18:1) + H+ → phosphatidylethanolamine (dioctadec-11-enoyl, n-C18:1) + CO2 | cytosol | 4.1.1.65 | ECIAI39_4625 | -
CFAS180E: cyclopropane fatty acid synthase (Phosphatidylethanolamine, n-C18:0) | phosphatidylethanolamine (dioctadec-11-enoyl, n-C18:1) + 2 S-Adenosyl-L-methionine → cyclopropane phosphatidylethanolamine (dioctadec-11,12-cyclo-anoyl, n-C18:0 cyclo) + 2 H+ + 2 S-Adenosyl-L-homocysteine | cytosol | 2.1.1.79 | ECIAI39_1395 | -
G3PAT120: glycerol-3-phosphate acyltransferase (C12:0) | Glycerol 3-phosphate + Dodecanoyl-ACP (n-C12:0ACP) → 1-dodecanoyl-sn-glycerol 3-phosphate + acyl carrier protein | cytosol | 2.3.1.15 | ECIAI39_2067 and ECIAI39_4462 | -
G3PAT140: glycerol-3-phosphate acyltransferase (C14:0) | Myristoyl-ACP (n-C14:0ACP) + Glycerol 3-phosphate → 1-tetradecanoyl-sn-glycerol 3-phosphate + acyl carrier protein | cytosol | 2.3.1.15 | ECIAI39_2067 and ECIAI39_4462 | -
G3PAT141: glycerol-3-phosphate acyltransferase (C14:1) | Glycerol 3-phosphate + cis-tetradec-7-enoyl-[acyl-carrier protein] (n-C14:1) → acyl carrier protein + 1-tetradec-7-enoyl-sn-glycerol 3-phosphate | cytosol | 2.3.1.15 | ECIAI39_2067 and ECIAI39_4462 | -
G3PAT160: glycerol-3-phosphate acyltransferase (C16:0) | Palmitoyl-ACP (n-C16:0ACP) + Glycerol 3-phosphate → 1-hexadecanoyl-sn-glycerol 3-phosphate + acyl carrier protein | cytosol | 2.3.1.15 | ECIAI39_2067 and ECIAI39_4462 | -
G3PAT161: glycerol-3-phosphate acyltransferase (C16:1) | Glycerol 3-phosphate + cis-hexadec-9-enoyl-[acyl-carrier protein] (n-C16:1) → 1-hexadec-9-enoyl-sn-glycerol 3-phosphate + acyl carrier protein | cytosol | 2.3.1.15 | ECIAI39_2067 and ECIAI39_4462 | -
G3PAT180: glycerol-3-phosphate acyltransferase (C18:0) | Octadecanoyl-ACP (n-C18:0ACP) + Glycerol 3-phosphate → 1-octadecanoyl-sn-glycerol 3-phosphate + acyl carrier protein | cytosol | 2.3.1.15 | ECIAI39_2067 and ECIAI39_4462 | -
G3PAT181: glycerol-3-phosphate acyltransferase (C18:1) | Glycerol 3-phosphate + cis-octadec-11-enoyl-[acyl-carrier protein] (n-C18:1) → acyl carrier protein + 1-octadec-11-enoyl-sn-glycerol 3-phosphate | cytosol | 2.3.1.15 | ECIAI39_2067 and ECIAI39_4462 | -
PSSA140: Phosphatidylserine syntase (n-C14:0) | CDP-1,2-ditetradecanoylglycerol + L-Serine → phosphatidylserine (ditetradecanoyl, n-C14:0) + CMP + H+ | cytosol | - | ECIAI39_2793 | -
PSD140: Phosphatidylserine decarboxylase (n-C14:0) | phosphatidylserine (ditetradecanoyl, n-C14:0) + H+ → CO2 + phosphatidylethanolamine (ditetradecanoyl, n-C14:0) | cytosol | - | ECIAI39_4625 | -
LPLIPAL2ATG120: Lysophospholipase L2 (acyltransferase, 2-acyl-glycerophosphoglycerol, n-C12:0) | Phosphatidylglycerol (didodecanoyl, n-C12:0) + 2-Acyl-sn-glycero-3-phosphoglycerol (n-C12:0) → Glycerophosphoglycerol + acyl phosphatidylglycerol (n-C12:0) | cytosol | - | ECIAI39_3184 | -
PSSA120: Phosphatidylserine syntase (n-C12:0) | CDP-1,2-didodecanoylglycerol + L-Serine → CMP + phosphatidylserine (didodecanoyl, n-C12:0) + H+ | cytosol | 2.7.8.8 | ECIAI39_2793 | -
PSD120: Phosphatidylserine decarboxylase (n-C12:0) | phosphatidylserine (didodecanoyl, n-C12:0) + H+ → phosphatidylethanolamine (didodecanoyl, n-C12:0) + CO2 | cytosol | 4.1.1.65 | ECIAI39_4625 | -
APH120: acylphosphatase (C12:0) | Dodecanoly-phosphate (n-C12:0) + H2O → Phosphate + 2 H+ + Dodecanoate (n-C12:0) | cytosol | - | ECIAI39_2177 | -
2AGPEAT120: 2-acyl-glycerophospho-ethanolamine acyltransferase (n-C12:0) | ATP + 2-Acyl-sn-glycero-3-phosphoethanolamine (n-C12:0) + Dodecanoate (n-C12:0) → phosphatidylethanolamine (didodecanoyl, n-C12:0) + AMP + Diphosphate | cytosol | - | ECIAI39_3256 | -
2AGPGAT120: 2-acyl-glycerophospho-glycerol acyltransferase (n-C12:0) | ATP + 2-Acyl-sn-glycero-3-phosphoglycerol (n-C12:0) + Dodecanoate (n-C12:0) → Phosphatidylglycerol (didodecanoyl, n-C12:0) + AMP + Diphosphate | cytosol | - | ECIAI39_3256 | -
ACPPAT140: acyl-(acyl carrier protein):phosphate acyltransferase (C14:0) | Myristoyl-ACP (n-C14:0ACP) + Phosphate + H+ → acyl carrier protein + Tetradecanoyl-phosphate (n-C14:0) | cytosol | - | ECIAI39_2067 and ECIAI39_2071 | -
APH140: acylphosphatase (C14:0) | Tetradecanoyl-phosphate (n-C14:0) + H2O → tetradecanoate (n-C14:0) + Phosphate + 2 H+ | cytosol | - | ECIAI39_2177 | -
2AGPEAT140: 2-acyl-glycerophospho-ethanolamine acyltransferase (n-C14:0) | tetradecanoate (n-C14:0) + ATP + 2-Acyl-sn-glycero-3-phosphoethanolamine (n-C14:0) → AMP + Diphosphate + phosphatidylethanolamine (ditetradecanoyl, n-C14:0) | cytosol | - | ECIAI39_3256 | -
2AGPGAT140: 2-acyl-glycerophospho-glycerol acyltransferase (n-C14:0) | tetradecanoate (n-C14:0) + ATP + 2-Acyl-sn-glycero-3-phosphoglycerol (n-C14:0) → Phosphatidylglycerol (ditetradecanoyl, n-C14:0) + Diphosphate + AMP | cytosol | - | ECIAI39_3256 | -
ACPPAT141: acyl-(acyl carrier protein):phosphate acyltransferase (C14:1) | Phosphate + H+ + cis-tetradec-7-enoyl-[acyl-carrier protein] (n-C14:1) → acyl carrier protein + Tetradecanoyl-phosphate (n-C14:1) | cytosol | - | ECIAI39_2067 and ECIAI39_2071 | -
APH141: acylphosphatase (C14:1) | H2O + Tetradecanoyl-phosphate (n-C14:1) → tetradecenoate (n-C14:1) + Phosphate + 2 H+ | cytosol | - | ECIAI39_2177 | -
2AGPEAT141: 2-acyl-glycerophospho-ethanolamine acyltransferase (n-C14:1) | ATP + tetradecenoate (n-C14:1) + 2-Acyl-sn-glycero-3-phosphoethanolamine (n-C14:1) → AMP + phosphatidylethanolamine (ditetradec-7-enoyl, n-C14:1) + Diphosphate | cytosol | - | ECIAI39_3256 | -
2AGPGAT141: 2-acyl-glycerophospho-glycerol acyltransferase (n-C14:1) | ATP + tetradecenoate (n-C14:1) + 2-Acyl-sn-glycero-3-phosphoglycerol (n-C14:1) → AMP + Diphosphate + Phosphatidylglycerol (ditetradec-7-enoyl, n-C14:1) | cytosol | - | ECIAI39_3256 | -
ACPPAT160: acyl-(acyl carrier protein):phosphate acyltransferase (C16:0) | Palmitoyl-ACP (n-C16:0ACP) + Phosphate + H+ → Hexadecanoyl-phosphate (n-C16:0) + acyl carrier protein | cytosol | - | ECIAI39_2067 and ECIAI39_2071 | -
APH160: acylphosphatase (C16:0) | Hexadecanoyl-phosphate (n-C16:0) + H2O → Phosphate + Hexadecanoate (n-C16:0) + 2 H+ | cytosol | - | ECIAI39_2177 | -
2AGPEAT160: 2-acyl-glycerophospho-ethanolamine acyltransferase (n-C16:0) | ATP + Hexadecanoate (n-C16:0) + 2-Acyl-sn-glycero-3-phosphoethanolamine (n-C16:0) → phosphatidylethanolamine (dihexadecanoyl, n-C16:0) + AMP + Diphosphate | cytosol | 2.3.1.40 | ECIAI39_3256 | -
2AGPGAT160: 2-acyl-glycerophospho-glycerol acyltransferase (n-C16:0) | ATP + Hexadecanoate (n-C16:0) + 2-Acyl-sn-glycero-3-phosphoglycerol (n-C16:0) → Phosphatidylglycerol (dihexadecanoyl, n-C16:0) + Diphosphate + AMP | cytosol | - | ECIAI39_3256 | -